One subsystem of AGORA 1.03 Lactobacillus reuteri CF48-3A, a genome-scale metabolic model of Lactobacillus reuteri CF48-3A: 4 reactions and 3 genes.

1. acetolactate decarboxylase, EC 4.1.1.5
   (S)-2-Acetolactate + proton -> (R)-Acetoin + carbon dioxide  (cytosol)
   Genes: 525341.3.peg.1735

2. acetoin dehydrogenase, EC 1.1.1.303
   (R)-Acetoin + Nicotinamide adenine dinucleotide -> Diacetyl + proton + Nicotinamide adenine dinucleotide - reduced  (cytosol)
   Genes: 525341.3.peg.1951

3. R R butanediol dehydrogenase, EC 1.1.1.4
   R R 2 3 Butanediol + Nicotinamide adenine dinucleotide <-> (R)-Acetoin + proton + Nicotinamide adenine dinucleotide - reduced  (cytosol)
   Genes: 525341.3.peg.1951

4. acetoacetyl-CoA reductase reversible
   Acetoacetyl-CoA + proton + Nicotinamide adenine dinucleotide phosphate - reduced -> (S)-3-hydroxybutanoyl-CoA(4-) + Nicotinamide adenine dinucleotide phosphate  (cytosol)
   Genes: 525341.3.peg.303

Subsystem: Butanoate metabolism